Teichoic acid biosynthesis - Edwardsiella piscicida C07-087
KEGG pathway etc00552
Organism: Edwardsiella piscicida C07-087 (Prokaryotes > Bacteria > Enterobacteria > Edwardsiella)
The steps and any description are KEGG's general ones. This genome's genes are matched to them by orthology.
Class: Metabolism > Glycan biosynthesis and metabolism

Teichoic acids (TAs) are a class of cell surface glycopolymers found in the cell wall of Gram-positive bacteria. They are anionic polymers consisting of glycerol phosphate (GroP) or ribitol phosphate (RboP) repeat units linked by phosphodiester bonds. There are two types of teichoic acids: wall teichoic acid (WTA), which is attached to peptidoglycan by a disaccharide linkage unit, and lipoteichoic acid (LTA), which is attached to the plasma membrane by the Glc-DAG anchor. The repat units of both WTA and LTA may further be modified by glycosyl residues and/or D-alanine esters, generating structural variations.

Reactions:
di-trans,poly-cis-Undecaprenyl diphosphate => di-trans,poly-cis-Undecaprenyl phosphate. di-trans,poly-cis-Undecaprenyl diphosphate + H2O <=> di-trans,poly-cis-Undecaprenyl phosphate + Orthophosphate (R05627, EC 3.6.1.27). Catalysed by undecaprenyl-diphosphatase: ETAC_02240; undecaprenyl-diphosphatase: ETAC_10695.
UDP-N-acetyl-D-glucosamine + di-trans,poly-cis-Undecaprenyl phosphate => N-Acetyl-alpha-D-glucosaminyl-diphospho-ditrans,octacis-undecaprenol. UDP-N-acetyl-D-glucosamine + di-trans,poly-cis-Undecaprenyl phosphate <=> N-Acetyl-alpha-D-glucosaminyl-diphospho-ditrans,octacis-undecaprenol + UMP (R12859, EC 2.7.8.33). Catalysed by UDP-GlcNAc:undecaprenyl-phosphate/decaprenyl-phosphate GlcNAc-1-phosphate transferase: ETAC_00365.
